Cardiolipin Biosynthesis CL(15:0/18:2(9Z,11Z)/20:0/24:0) (SMP0221940, PW223633)

Organism: Homo sapiens
Category: Metabolic

Reactions among these elements
1. Dihydroxyacetone phosphate + NADH => Glycerol 3-phosphate + NAD; catalyst: Glycerol-3-phosphate dehydrogenase [NAD(+)], cytoplasmic (GPD1)
2. CDP-DG(15:0/15:0) + Glycerol 3-phosphate => PGP(15:0/15:0) + Cytidine monophosphate; catalyst: CDP-diacylglycerol--glycerol-3-phosphate 3-phosphatidyltransferase, mitochondrial

Proteins
Glycerol-3-phosphate dehydrogenase [NAD(+)], cytoplasmic (GPD1, P21695); 1-Acyl-sn-glycerol-3-phosphate acyltransferase epsilon (AGPAT5, Q9NUQ2); Phosphatidate cytidylyltransferase 2 (CDS2, O95674); CDP-diacylglycerol--glycerol-3-phosphate 3-phosphatidyltransferase, mitochondrial (PGS1, Q32NB8); Phosphatidylglycerophosphatase and protein-tyrosine phosphatase 1 (PTPMT1, Q8WUK0); Cardiolipin synthase (CRLS1, Q9UJA2); Glycerol-3-phosphate acyltransferase

Genes in the diagram
GPAM

Metabolites
CDP-DG(15:0/15:0); Coenzyme A; Cytidine monophosphate; Cytidine triphosphate; Dihydroxyacetone phosphate; Glycerol 3-phosphate; Hydrogen Ion; LysoPA(15:0/0:0); NAD; NADH; Oleoyl-CoA; PA(15:0/15:0); PG(16:0/16:0); PGP(15:0/15:0); Phosphate; Pyrophosphate; Tetradecanoyl-CoA ; Water

Summary
Cardiolipin (CL) is an important component of the inner mitochondrial membrane where it constitutes about 20% of the total lipid composition. It is essential for the optimal function of numerous enzymes that are involved in mitochondrial energy metabolism (Wikipedia). Cardiolipin biosynthesis occurs mainly in the mitochondria, but there also exists an alternative synthesis route for CDP-diacylglycerol that takes place in the endoplasmic reticulum. This second route may supplement this pathway. All membrane-localized enzymes are coloured dark green in the image. First, dihydroxyacetone phosphate (or glycerone phosphate) from glycolysis is used by the cytosolic enzyme glycerol-3-phosphate dehydrogenase [NAD(+)] to synthesize sn-glycerol 3-phosphate. Second, the mitochondrial outer membrane enzyme glycerol-3-phosphate acyltransferase esterifies an acyl-group to the sn-1 position of sn-glycerol 3-phosphate to form 1-acyl-sn-glycerol 3-phosphate (lysophosphatidic acid or LPA). Third, the enzyme 1-acyl-sn-glycerol-3-phosphate acyltransferase converts LPA into phosphatidic acid (PA or 1,2-diacyl-sn-glycerol 3-phosphate) by esterifying an acyl-group to the sn-2 position of the glycerol backbone. PA is then transferred to the inner mitochondrial membrane to continue cardiolipin synthesis. Fourth, magnesium-dependent phosphatidate cytidylyltransferase catalyzes the conversion of PA into CDP-diacylglycerol. Fifth, CDP-diacylglycerol--glycerol-3-phosphate 3-phosphatidyltransferase synthesizes phosphatidylglycerophosphate (PGP). Sixth, phosphatidylglycerophosphatase and protein-tyrosine phosphatase dephosphorylates PGP to form phosphatidylglycerol (PG). Last, cardiolipin synthase catalyzes the synthesis of cardiolipin by transferring a phosphatidyl group from a second CDP-diacylglycerol to PG. It requires a divalent metal cation cofactor.

References
PMID 16678169, PMID 21173190, PMID 22409430, PMID 16460752, PMID 24549054, PMID 7772607, PMID 14702039, PMID 17974005